Path2Models BMID000000140909: Biosynthesis of type II polyketide products
Organism: Pseudomonas aeruginosa (strain ATCC 15692 / PAO1 / 1C / PRS 101 / LMG 12228)
1 reaction and 2 genes.
The model assigns no subsystems; reactions are grouped by the KEGG pathway of their KEGG reaction, so a group may be only a fragment of its pathway. Arrows are two-way because the pipeline did not curate directions.

reaction | equation | compartment | EC | gene rule | PMID
FMNH2:NAD+ oxidoreductase | 2 H(+) + NADH(2-) + flavin mononucleotide <=> FMNH2 + NAD(+) | intracellular | 1.5.1.-, 1.5.1.29, 1.5.1.39, 1.5.1.41, 1.5.1.42 | msuE [PA2357] or PA3446 | -